Pathway: Phosphotransferase system (PTS) - Clostridium pasteurianum BC1
KEGG pathway cpas02060
Organism: Clostridium pasteurianum BC1 (Prokaryotes > Bacteria > Clostridia > Clostridium)
Projected from a reference pathway through KEGG orthologs, so not all of it need apply to this organism.
Class: Environmental Information Processing > Membrane transport

The phosphoenolpyruvate (PEP)-dependent phosphotransferase system (PTS) is a major mechanism used by bacteria for uptake of carbohydrates, particularly hexoses, hexitols, and disaccharides, where the source of energy is from PEP. The PTS consists of two general components, enzyme I (EI) and histidine phosphocarrier protein (HPr), and of membrane-bound sugar specific permeases (enzymes II). Each enzyme II (EII) complex consists of one or two hydrophobic integral membrane domains (domains C and D) and two hydrophilic domains (domains A and B). EII complexes may exist as distinct proteins or as a single multidomain protein. The PTS catalyzes the uptake of carbohydrates and their conversion into their respective phosphoesters during transport. There are four successive phosphoryl transfers in the PTS. Initial autophosphorylation of EI, using PEP as a substrate, is followed by transfer of the phosphoryl group from EI to HPr. EIIA catalyzes the self-phosphoryl transfer from HPr after which the phosphoryl group is transferred to histidine or cysteine residues of EIIB. The sugar is transported through the membrane-bound EIIC and is phosphorylated by the appropriate sugar-specific EIIB.

Interactions and regulation (reference wiring, genes placed by orthology):
* Clopa_4464 [ptsI] activates Clopa_2609 [ptsH] by phosphorylation.
* Clopa_2609 [ptsH] activates Clopa_0195 [crr] group (Clopa_0195 [crr], Clopa_2088 [crr], Clopa_3914 [crr], Clopa_3915 [crr]), Clopa_0195 [crr] group, Clopa_1029 [scrA], Clopa_3683 [bglF], the complex of Clopa_0496 [treB] + Clopa_0195 [crr] group, the complex of Clopa_1144 [celB] + Clopa_1143 [celA] + Clopa_1145 [celC], Clopa_1398 [cmtB]/Clopa_1396 [mtlA], the complex of Clopa_3909 [manZ]/Clopa_3922 [manZ]/Clopa_4458 [manZ] + Clopa_3910 [manY]/Clopa_4459 [manY]/Clopa_3923 [manY] + Clopa_4461 [manXa] group (Clopa_4461 [manXa], Clopa_3925 [manXa], Clopa_4460 [manX], Clopa_3924 [manX]), the complex of Clopa_1342 [sorM] + Clopa_1341 [sorA] + Clopa_1340 [sorB] + Clopa_1339 [sorF], Clopa_3912 [agaB], the complex of Clopa_1405 [srlE] + Clopa_1406 [srlB] + Clopa_1404 [srlA], the complex of Clopa_0714 [gatB]/Clopa_3765 [gatB] + Clopa_0715 [gatC]/Clopa_3764 [gatC] + Clopa_0713 [gatA]/Clopa_3766 [gatA], the complex of Clopa_3923 [manY] + Clopa_3924 [manX] + Clopa_3907 [gfrA]/Clopa_3925 [manXa] and Clopa_2997 [ptsG] by phosphorylation.
* Clopa_0195 [crr] group is linked to D-Glucose 6-phosphate (relation type not given).
* The complex of Clopa_3909 [manZ]/Clopa_3922 [manZ]/Clopa_4458 [manZ] + Clopa_3910 [manY]/Clopa_4459 [manY]/Clopa_3923 [manY] + Clopa_4461 [manXa] group is linked to D-Mannose 6-phosphate (relation type not given).
* Clopa_2997 [ptsG] is linked to D-Glucose 6-phosphate (relation type not given).
* Clopa_0195 [crr] group is linked to Maltose 6'-phosphate/D-Glucose 6-phosphate (relation type not given).
* The complex of Clopa_3923 [manY] + Clopa_3924 [manX] + Clopa_3907 [gfrA]/Clopa_3925 [manXa] is linked to Fructoselysine 6-phosphate/Glucoselysine-6-phosphate (relation type not given).
* The complex of Clopa_1342 [sorM] + Clopa_1341 [sorA] + Clopa_1340 [sorB] + Clopa_1339 [sorF] is linked to Sorbose 1-phosphate (relation type not given).
* Clopa_3683 [bglF] is linked to Arbutin 6-phosphate/Salicin 6-phosphate (relation type not given).
* Clopa_1029 [scrA] is linked to Sucrose 6-phosphate (relation type not given).
* Clopa_0195 [crr] group is linked to Arbutin 6-phosphate/Salicin 6-phosphate/6-Phospho-beta-D-glucosyl-(1,4)-D-glucose (relation type not given).
* Clopa_3912 [agaB] is linked to D-Galactosamine 6-phosphate (relation type not given).
* Clopa_0195 [crr] group is linked to N-Acetylmuramic acid 6-phosphate (relation type not given).
* The complex of Clopa_0496 [treB] + Clopa_0195 [crr] group is linked to alpha,alpha'-Trehalose 6-phosphate (relation type not given).
* The complex of Clopa_0714 [gatB]/Clopa_3765 [gatB] + Clopa_0715 [gatC]/Clopa_3764 [gatC] + Clopa_0713 [gatA]/Clopa_3766 [gatA] is linked to Galactitol 1-phosphate (relation type not given).
* The complex of Clopa_1405 [srlE] + Clopa_1406 [srlB] + Clopa_1404 [srlA] is linked to Sorbitol 6-phosphate (relation type not given).
* Clopa_1398 [cmtB]/Clopa_1396 [mtlA] is linked to D-Mannitol 1-phosphate (relation type not given).
* The complex of Clopa_1144 [celB] + Clopa_1143 [celA] + Clopa_1145 [celC] is linked to N,N'-Diacetylchitobiose 6'-phosphate/6-Phospho-beta-D-glucosyl-(1,4)-D-glucose (relation type not given).
* Clopa_2609 [ptsH] activates Clopa_4466 [fruA]/Clopa_4842 [fruA] by phosphorylation.
* D-Glucose is linked to Clopa_0195 [crr] group (relation type not given).
* D-Mannose is linked to the complex of Clopa_3909 [manZ]/Clopa_3922 [manZ]/Clopa_4458 [manZ] + Clopa_3910 [manY]/Clopa_4459 [manY]/Clopa_3923 [manY] + Clopa_4461 [manXa] group (relation type not given).
* Clopa_4843 [fruK] is linked to beta-D-Fructose 1,6-bisphosphate (relation type not given).
* Maltose/D-Glucose is linked to Clopa_0195 [crr] group (relation type not given).
* D-Glucose/D-Glucoside is linked to Clopa_2997 [ptsG] (relation type not given).
* Sorbose is linked to the complex of Clopa_1342 [sorM] + Clopa_1341 [sorA] + Clopa_1340 [sorB] + Clopa_1339 [sorF] (relation type not given).
* Fructoselysine/Glucoselysine is linked to the complex of Clopa_3923 [manY] + Clopa_3924 [manX] + Clopa_3907 [gfrA]/Clopa_3925 [manXa] (relation type not given).
* Sucrose is linked to Clopa_1029 [scrA] (relation type not given).
* Arbutin/Salicin is linked to Clopa_3683 [bglF] (relation type not given).
* Arbutin/Salicin/Cellobiose is linked to Clopa_0195 [crr] group (relation type not given).
* D-Galactosamine is linked to Clopa_3912 [agaB] (relation type not given).
* Nitrogen is linked to Clopa_4467 [ptsN] (relation type not given).
* alpha,alpha-Trehalose is linked to the complex of Clopa_0496 [treB] + Clopa_0195 [crr] group (relation type not given).
* N-Acetylmuramate is linked to Clopa_0195 [crr] group (relation type not given).
* D-Sorbitol is linked to the complex of Clopa_1405 [srlE] + Clopa_1406 [srlB] + Clopa_1404 [srlA] (relation type not given).
* Galactitol is linked to the complex of Clopa_0714 [gatB]/Clopa_3765 [gatB] + Clopa_0715 [gatC]/Clopa_3764 [gatC] + Clopa_0713 [gatA]/Clopa_3766 [gatA] (relation type not given).
* Mannitol is linked to Clopa_1398 [cmtB]/Clopa_1396 [mtlA] (relation type not given).
* Cellobiose/Chitobiose is linked to the complex of Clopa_1144 [celB] + Clopa_1143 [celA] + Clopa_1145 [celC] (relation type not given).

Genes:
* Clopa_4464: phosphoenolpyruvate-protein phosphotransferase [K08483; EC 2.7.3.9]
* Clopa_2609: phosphotransferase system HPr (HPr) family protein [K02784]
* Clopa_2997: PTS system, glucose-specific IIBC component [K20118; EC 2.7.1.199]
* Clopa_0195: PTS system, glucose subfamily, IIA component [K02777; EC 2.7.1.-]
* Clopa_2088: PTS system, glucose subfamily, IIA component [K02777; EC 2.7.1.-]
* Clopa_3914: PTS system, glucose subfamily, IIA component [K02777; EC 2.7.1.-]
* Clopa_3915: PTS system, glucose subfamily, IIA component [K02777; EC 2.7.1.-]
* Clopa_1029: PTS system, sucrose-specific IIBC component [K02810; EC 2.7.1.211]
* Clopa_3683: PTS system, beta-glucoside-specific IIABC component [K02757; EC 2.7.1.-]
* Clopa_2086: PTS system, alpha-glucoside-specific IIBC component [K02750; EC 2.7.1.208, 2.7.1.-]
* Clopa_3918: PTS system, glucose-like IIB component [K02750; EC 2.7.1.208, 2.7.1.-]
* Clopa_0496: PTS system, trehalose-specific IIBC component [K02819; EC 2.7.1.201]
* Clopa_1398: mannitol/fructose-specific phosphotransferase system, IIA domain protein [K02798; EC 2.7.1.197]
* Clopa_1396: PTS system, mannitol-specific IIC component [K02800; EC 2.7.1.197]
* Clopa_1145: phosphotransferase system cellobiose-specific component IIA [K02759; EC 2.7.1.196, 2.7.1.205]
* Clopa_1143: phosphotransferase system cellobiose-specific component IIB [K02760; EC 2.7.1.196, 2.7.1.205]
* Clopa_1144: PTS system, lactose/cellobiose family IIC component [K02761]
* Clopa_4461: PTS system, mannose/fructose/sorbose family, IIA component [K02793; EC 2.7.1.191]
* Clopa_4460: PTS system, mannose/fructose/sorbose family, IIB component [K02794; EC 2.7.1.191]
* Clopa_3910: phosphotransferase system, mannose/fructose/N-acetylgalactosamine-specific component IIC [K02795]
* Clopa_4459: PTS system, mannose/fructose/sorbose family, IIC component [K02795]
* Clopa_3909: phosphotransferase system, mannose/fructose/N-acetylgalactosamine-specific component IID [K02796]
* Clopa_3922: phosphotransferase system, mannose/fructose/N-acetylgalactosamine-specific component IID [K02796]
* Clopa_4458: PTS system, mannose/fructose/sorbose family, IID component [K02796]
* Clopa_3907: phosphotransferase system, mannose/fructose-specific component IIA [K19506; EC 2.7.1.-]
* Clopa_3925: phosphotransferase system, mannose/fructose-specific component IIA [K02793, K19506; EC 2.7.1.191, 2.7.1.-]
* Clopa_3924: phosphotransferase system, mannose/fructose/N-acetylgalactosamine-specific component IIB [K02794, K19507; EC 2.7.1.191, 2.7.1.-]
* Clopa_3923: phosphotransferase system, mannose/fructose/N-acetylgalactosamine-specific component IIC [K02795, K19508]
* Clopa_1339: PTS system, mannose/fructose/sorbose family, IIA component [K02812; EC 2.7.1.206]
* Clopa_1340: PTS system, mannose/fructose/sorbose family, IIB component [K02813; EC 2.7.1.206]
* Clopa_1341: PTS system, mannose/fructose/sorbose family, IIC component [K02814]
* Clopa_1342: PTS system, mannose/fructose/sorbose family, IID component [K02815]
* Clopa_3912: phosphotransferase system, mannose/fructose/N-acetylgalactosamine-specific component IIB [K10984; EC 2.7.1.-]
* Clopa_1406: phosphotransferase system sorbitol-specific component IIA [K02781; EC 2.7.1.198]
* Clopa_1405: PTS system, glucitol/sorbitol-specific, IIBC component [K02782; EC 2.7.1.198]
* Clopa_1404: PTS system, glucitol/sorbitol-specific, IIC component [K02783]
* Clopa_0713: phosphotransferase system mannitol/fructose-specifc IIA component (Ntr-type) [K02773; EC 2.7.1.200]
* Clopa_3766: phosphotransferase system mannitol/fructose-specifc IIA component (Ntr-type) [K02773; EC 2.7.1.200]
* Clopa_0714: phosphotransferase system, galactitol-specific IIB component [K02774; EC 2.7.1.200]
* Clopa_3765: phosphotransferase system, galactitol-specific IIB component [K02774; EC 2.7.1.200]
* Clopa_0715: phosphotransferase system, galactitol-specific IIC component [K02775]
* Clopa_3764: phosphotransferase system, galactitol-specific IIC component [K02775]
* Clopa_4466: PTS system, fructose-specific, IIB component/PTS system, fructose subfamily, IIC component [K02770; EC 2.7.1.202]
* Clopa_4842: PTS system, fructose-specific, IIB component/PTS system, fructose subfamily, IIA component/PTS system, fructose subfamily, IIC component [K02770; EC 2.7.1.202]
* Clopa_4843: 1-phosphofructokinase [K00882; EC 2.7.1.56]
* Clopa_4467: PTS system, fructose subfamily, IIA component [K02806; EC 2.7.1.-]
